Pathway: Fatty acid metabolism - Shinella sp. HZN7
KEGG pathway shz01212
Organism: Shinella sp. HZN7 (Prokaryotes > Bacteria > Alphaproteobacteria > Shinella)
Derived from the reference map by orthology, which does not show that the pathway is active here.
Class: Pathway map

## Fatty acid biosynthesis, elongation (module M00083, complete in this genome)
(1) Acetyl-[acyl-carrier protein] + Malonyl-[acyl-carrier protein] => Acetoacetyl-[acp]. Acetyl-[acyl-carrier protein] + Malonyl-[acyl-carrier protein] <=> Acetoacetyl-[acp] + CO2 + Acyl-carrier protein (R04355, EC 2.3.1.179, 2.3.1.41). Catalysed by 3-oxoacyl-[acyl-carrier-protein] synthase I: shn_01305; 3-oxoacyl-[acyl-carrier-protein] synthase II: shn_06335, shn_10380, shn_10385.
(2) Acetoacetyl-[acp] => (3R)-3-Hydroxybutanoyl-[acyl-carrier protein]. (3R)-3-Hydroxybutanoyl-[acyl-carrier protein] + NADP+ <=> Acetoacetyl-[acp] + NADPH + H+ (R04533, EC 1.1.1.100). Catalysed by 3-oxoacyl-[acyl-carrier protein] reductase: shn_03095, shn_05640, shn_06325, shn_19045, shn_24005, shn_26115, shn_26205, shn_27815, shn_27820, shn_31275, shn_32145, fabG (shn_33430).
(3) (3R)-3-Hydroxybutanoyl-[acyl-carrier protein] => But-2-enoyl-[acyl-carrier protein]. (3R)-3-Hydroxybutanoyl-[acyl-carrier protein] <=> But-2-enoyl-[acyl-carrier protein] + H2O (R04428, EC 4.2.1.59). Catalysed by 3-hydroxyacyl-[acyl-carrier protein] dehydratase / trans-2-decenoyl-[acyl-carrier protein] isomerase: shn_01310; 3-hydroxyacyl-[acyl-carrier-protein] dehydratase: shn_09335, shn_10390.
(4) But-2-enoyl-[acyl-carrier protein] => Butyryl-[acp]. Butyryl-[acp] + NAD+ <=> But-2-enoyl-[acyl-carrier protein] + NADH + H+ (R04429, EC 1.3.1.9). Catalysed by enoyl-[acyl-carrier protein] reductase I: shn_01300, shn_04200, shn_17165, shn_20505, shn_22085; enoyl-[acyl-carrier protein] reductase II: shn_02710. Alternatively: Butyryl-[acp] + NADP+ <=> But-2-enoyl-[acyl-carrier protein] + NADPH + H+ (R04430, EC 1.3.1.10). Catalysed by enoyl-[acyl-carrier protein] reductase I: shn_01300, shn_04200, shn_17165, shn_20505, shn_22085.
(5) Butyryl-[acp] + Malonyl-[acyl-carrier protein] => 3-Oxohexanoyl-[acp]. Butyryl-[acp] + Malonyl-[acyl-carrier protein] <=> 3-Oxohexanoyl-[acp] + CO2 + Acyl-carrier protein (R04952, EC 2.3.1.179, 2.3.1.41). Catalysed by 3-oxoacyl-[acyl-carrier-protein] synthase I: shn_01305; 3-oxoacyl-[acyl-carrier-protein] synthase II: shn_06335, shn_10380, shn_10385.
(6) 3-Oxohexanoyl-[acp] => (3R)-3-Hydroxyhexanoyl-[acyl-carrier protein]. (3R)-3-Hydroxyhexanoyl-[acyl-carrier protein] + NADP+ <=> 3-Oxohexanoyl-[acp] + NADPH + H+ (R04953, EC 1.1.1.100). Catalysed by 3-oxoacyl-[acyl-carrier protein] reductase: shn_03095, shn_05640, shn_06325, shn_19045, shn_24005, shn_26115, shn_26205, shn_27815, shn_27820, shn_31275, shn_32145, fabG.
(7) (3R)-3-Hydroxyhexanoyl-[acyl-carrier protein] => trans-Hex-2-enoyl-[acp]. (3R)-3-Hydroxyhexanoyl-[acyl-carrier protein] <=> trans-Hex-2-enoyl-[acp] + H2O (R04954, EC 4.2.1.59). Catalysed by 3-hydroxyacyl-[acyl-carrier protein] dehydratase / trans-2-decenoyl-[acyl-carrier protein] isomerase: shn_01310; 3-hydroxyacyl-[acyl-carrier-protein] dehydratase: shn_09335, shn_10390.
(8) trans-Hex-2-enoyl-[acp] => Hexanoyl-[acp]. Hexanoyl-[acp] + NAD+ <=> trans-Hex-2-enoyl-[acp] + NADH + H+ (R04955, EC 1.3.1.9). Catalysed by enoyl-[acyl-carrier protein] reductase I: shn_01300, shn_04200, shn_17165, shn_20505, shn_22085; enoyl-[acyl-carrier protein] reductase II: shn_02710. Alternatively: Hexanoyl-[acp] + NADP+ <=> trans-Hex-2-enoyl-[acp] + NADPH + H+ (R04956, EC 1.3.1.10). Catalysed by enoyl-[acyl-carrier protein] reductase I: shn_01300, shn_04200, shn_17165, shn_20505, shn_22085.
(9) Hexanoyl-[acp] + Malonyl-[acyl-carrier protein] => 3-Oxooctanoyl-[acp]. Hexanoyl-[acp] + Malonyl-[acyl-carrier protein] <=> 3-Oxooctanoyl-[acp] + CO2 + Acyl-carrier protein (R04957, EC 2.3.1.179, 2.3.1.41). Catalysed by 3-oxoacyl-[acyl-carrier-protein] synthase I: shn_01305; 3-oxoacyl-[acyl-carrier-protein] synthase II: shn_06335, shn_10380, shn_10385.
(10) 3-Oxooctanoyl-[acp] => (3R)-3-Hydroxyoctanoyl-[acyl-carrier protein]. (3R)-3-Hydroxyoctanoyl-[acyl-carrier protein] + NADP+ <=> 3-Oxooctanoyl-[acp] + NADPH + H+ (R04536, EC 1.1.1.100). Catalysed by 3-oxoacyl-[acyl-carrier protein] reductase: shn_03095, shn_05640, shn_06325, shn_19045, shn_24005, shn_26115, shn_26205, shn_27815, shn_27820, shn_31275, shn_32145, fabG.
(11) (3R)-3-Hydroxyoctanoyl-[acyl-carrier protein] => trans-Oct-2-enoyl-[acp]. (3R)-3-Hydroxyoctanoyl-[acyl-carrier protein] <=> trans-Oct-2-enoyl-[acp] + H2O (R04537, EC 4.2.1.59). Catalysed by 3-hydroxyacyl-[acyl-carrier protein] dehydratase / trans-2-decenoyl-[acyl-carrier protein] isomerase: shn_01310; 3-hydroxyacyl-[acyl-carrier-protein] dehydratase: shn_09335, shn_10390.
(12) trans-Oct-2-enoyl-[acp] => Octanoyl-[acp]. Octanoyl-[acp] + NAD+ <=> trans-Oct-2-enoyl-[acp] + NADH + H+ (R04958, EC 1.3.1.9). Catalysed by enoyl-[acyl-carrier protein] reductase I: shn_01300, shn_04200, shn_17165, shn_20505, shn_22085; enoyl-[acyl-carrier protein] reductase II: shn_02710. Alternatively: Octanoyl-[acp] + NADP+ <=> trans-Oct-2-enoyl-[acp] + NADPH + H+ (R04959, EC 1.3.1.10). Catalysed by enoyl-[acyl-carrier protein] reductase I: shn_01300, shn_04200, shn_17165, shn_20505, shn_22085.
(13) Octanoyl-[acp] + Malonyl-[acyl-carrier protein] => 3-Oxodecanoyl-[acp]. Octanoyl-[acp] + Malonyl-[acyl-carrier protein] <=> 3-Oxodecanoyl-[acp] + CO2 + Acyl-carrier protein (R04960, EC 2.3.1.179, 2.3.1.41). Catalysed by 3-oxoacyl-[acyl-carrier-protein] synthase I: shn_01305; 3-oxoacyl-[acyl-carrier-protein] synthase II: shn_06335, shn_10380, shn_10385.
(14) 3-Oxodecanoyl-[acp] => (3R)-3-Hydroxydecanoyl-[acyl-carrier protein]. (3R)-3-Hydroxydecanoyl-[acyl-carrier protein] + NADP+ <=> 3-Oxodecanoyl-[acp] + NADPH (R04534, EC 1.1.1.100). Catalysed by 3-oxoacyl-[acyl-carrier protein] reductase: shn_03095, shn_05640, shn_06325, shn_19045, shn_24005, shn_26115, shn_26205, shn_27815, shn_27820, shn_31275, shn_32145, fabG.
(15) (3R)-3-Hydroxydecanoyl-[acyl-carrier protein] => trans-Dec-2-enoyl-[acp]. (3R)-3-Hydroxydecanoyl-[acyl-carrier protein] <=> trans-Dec-2-enoyl-[acp] + H2O (R04535, EC 4.2.1.59). Catalysed by 3-hydroxyacyl-[acyl-carrier protein] dehydratase / trans-2-decenoyl-[acyl-carrier protein] isomerase: shn_01310; 3-hydroxyacyl-[acyl-carrier-protein] dehydratase: shn_09335, shn_10390.
(16) trans-Dec-2-enoyl-[acp] => Decanoyl-[acp]. Decanoyl-[acp] + NAD+ <=> trans-Dec-2-enoyl-[acp] + NADH + H+ (R04961, EC 1.3.1.9). Catalysed by enoyl-[acyl-carrier protein] reductase I: shn_01300, shn_04200, shn_17165, shn_20505, shn_22085; enoyl-[acyl-carrier protein] reductase II: shn_02710. Alternatively: Decanoyl-[acp] + NADP+ <=> trans-Dec-2-enoyl-[acp] + NADPH + H+ (R04962, EC 1.3.1.10). Catalysed by enoyl-[acyl-carrier protein] reductase I: shn_01300, shn_04200, shn_17165, shn_20505, shn_22085.
(17) Decanoyl-[acp] + Malonyl-[acyl-carrier protein] => 3-Oxododecanoyl-[acp]. Decanoyl-[acp] + Malonyl-[acyl-carrier protein] <=> 3-Oxododecanoyl-[acp] + CO2 + Acyl-carrier protein (R04963, EC 2.3.1.179, 2.3.1.41). Catalysed by 3-oxoacyl-[acyl-carrier-protein] synthase I: shn_01305; 3-oxoacyl-[acyl-carrier-protein] synthase II: shn_06335, shn_10380, shn_10385.
(18) 3-Oxododecanoyl-[acp] => (3R)-3-Hydroxydodecanoyl-[acyl-carrier protein]. (3R)-3-Hydroxydodecanoyl-[acyl-carrier protein] + NADP+ <=> 3-Oxododecanoyl-[acp] + NADPH + H+ (R04964, EC 1.1.1.100). Catalysed by 3-oxoacyl-[acyl-carrier protein] reductase: shn_03095, shn_05640, shn_06325, shn_19045, shn_24005, shn_26115, shn_26205, shn_27815, shn_27820, shn_31275, shn_32145, fabG.
(19) (3R)-3-Hydroxydodecanoyl-[acyl-carrier protein] => trans-Dodec-2-enoyl-[acp]. (3R)-3-Hydroxydodecanoyl-[acyl-carrier protein] <=> trans-Dodec-2-enoyl-[acp] + H2O (R04965, EC 4.2.1.59). Catalysed by 3-hydroxyacyl-[acyl-carrier protein] dehydratase / trans-2-decenoyl-[acyl-carrier protein] isomerase: shn_01310; 3-hydroxyacyl-[acyl-carrier-protein] dehydratase: shn_09335, shn_10390.
(20) trans-Dodec-2-enoyl-[acp] => Dodecanoyl-[acyl-carrier protein]. Dodecanoyl-[acyl-carrier protein] + NAD+ <=> trans-Dodec-2-enoyl-[acp] + NADH + H+ (R04724, EC 1.3.1.9). Catalysed by enoyl-[acyl-carrier protein] reductase I: shn_01300, shn_04200, shn_17165, shn_20505, shn_22085; enoyl-[acyl-carrier protein] reductase II: shn_02710. Alternatively: Dodecanoyl-[acyl-carrier protein] + NADP+ <=> trans-Dodec-2-enoyl-[acp] + NADPH + H+ (R04725, EC 1.3.1.10). Catalysed by enoyl-[acyl-carrier protein] reductase I: shn_01300, shn_04200, shn_17165, shn_20505, shn_22085.
(21) Dodecanoyl-[acyl-carrier protein] + Malonyl-[acyl-carrier protein] => 3-Oxotetradecanoyl-[acp]. Dodecanoyl-[acyl-carrier protein] + Malonyl-[acyl-carrier protein] <=> 3-Oxotetradecanoyl-[acp] + CO2 + Acyl-carrier protein (R04726, EC 2.3.1.179, 2.3.1.41). Catalysed by 3-oxoacyl-[acyl-carrier-protein] synthase I: shn_01305; 3-oxoacyl-[acyl-carrier-protein] synthase II: shn_06335, shn_10380, shn_10385.
(22) 3-Oxotetradecanoyl-[acp] => (3R)-3-Hydroxytetradecanoyl-[acyl-carrier protein]. (3R)-3-Hydroxytetradecanoyl-[acyl-carrier protein] + NADP+ <=> 3-Oxotetradecanoyl-[acp] + NADPH + H+ (R04566, EC 1.1.1.100). Catalysed by 3-oxoacyl-[acyl-carrier protein] reductase: shn_03095, shn_05640, shn_06325, shn_19045, shn_24005, shn_26115, shn_26205, shn_27815, shn_27820, shn_31275, shn_32145, fabG.
(23) (3R)-3-Hydroxytetradecanoyl-[acyl-carrier protein] => trans-Tetradec-2-enoyl-[acp]. (3R)-3-Hydroxytetradecanoyl-[acyl-carrier protein] <=> trans-Tetradec-2-enoyl-[acp] + H2O (R04568, EC 4.2.1.59). Catalysed by 3-hydroxyacyl-[acyl-carrier protein] dehydratase / trans-2-decenoyl-[acyl-carrier protein] isomerase: shn_01310; 3-hydroxyacyl-[acyl-carrier-protein] dehydratase: shn_09335, shn_10390.
(24) trans-Tetradec-2-enoyl-[acp] => Tetradecanoyl-[acp]. Tetradecanoyl-[acp] + NAD+ <=> trans-Tetradec-2-enoyl-[acp] + NADH + H+ (R04966, EC 1.3.1.9). Catalysed by enoyl-[acyl-carrier protein] reductase I: shn_01300, shn_04200, shn_17165, shn_20505, shn_22085; enoyl-[acyl-carrier protein] reductase II: shn_02710. Alternatively: Tetradecanoyl-[acp] + NADP+ <=> trans-Tetradec-2-enoyl-[acp] + NADPH + H+ (R04967, EC 1.3.1.10). Catalysed by enoyl-[acyl-carrier protein] reductase I: shn_01300, shn_04200, shn_17165, shn_20505, shn_22085.
(25) Tetradecanoyl-[acp] + Malonyl-[acyl-carrier protein] => 3-Oxohexadecanoyl-[acp]. Tetradecanoyl-[acp] + Malonyl-[acyl-carrier protein] <=> 3-Oxohexadecanoyl-[acp] + CO2 + Acyl-carrier protein (R04968, EC 2.3.1.179, 2.3.1.41). Catalysed by 3-oxoacyl-[acyl-carrier-protein] synthase I: shn_01305; 3-oxoacyl-[acyl-carrier-protein] synthase II: shn_06335, shn_10380, shn_10385.
(26) 3-Oxohexadecanoyl-[acp] => (3R)-3-Hydroxypalmitoyl-[acyl-carrier protein]. (3R)-3-Hydroxypalmitoyl-[acyl-carrier protein] + NADP+ <=> 3-Oxohexadecanoyl-[acp] + NADPH + H+ (R04543, EC 1.1.1.100). Catalysed by 3-oxoacyl-[acyl-carrier protein] reductase: shn_03095, shn_05640, shn_06325, shn_19045, shn_24005, shn_26115, shn_26205, shn_27815, shn_27820, shn_31275, shn_32145, fabG.
(27) (3R)-3-Hydroxypalmitoyl-[acyl-carrier protein] => trans-Hexadec-2-enoyl-[acp]. (3R)-3-Hydroxypalmitoyl-[acyl-carrier protein] <=> trans-Hexadec-2-enoyl-[acp] + H2O (R04544, EC 4.2.1.59). Catalysed by 3-hydroxyacyl-[acyl-carrier protein] dehydratase / trans-2-decenoyl-[acyl-carrier protein] isomerase: shn_01310; 3-hydroxyacyl-[acyl-carrier-protein] dehydratase: shn_09335, shn_10390.
(28) trans-Hexadec-2-enoyl-[acp] => Hexadecanoyl-[acp]. Hexadecanoyl-[acp] + NAD+ <=> trans-Hexadec-2-enoyl-[acp] + NADH + H+ (R04969, EC 1.3.1.9). Catalysed by enoyl-[acyl-carrier protein] reductase I: shn_01300, shn_04200, shn_17165, shn_20505, shn_22085; enoyl-[acyl-carrier protein] reductase II: shn_02710. Alternatively: Hexadecanoyl-[acp] + NADP+ <=> trans-Hexadec-2-enoyl-[acp] + NADPH + H+ (R04970, EC 1.3.1.10). Catalysed by enoyl-[acyl-carrier protein] reductase I: shn_01300, shn_04200, shn_17165, shn_20505, shn_22085.

## Fatty acid biosynthesis, initiation (module M00082, complete in this genome)
(1) Acetyl-CoA => Malonyl-CoA. ATP + Acetyl-CoA + HCO3- <=> ADP + Orthophosphate + Malonyl-CoA (R00742, EC 6.4.1.2). Catalysed by acetyl-CoA carboxylase, biotin carboxylase subunit: shn_02540, shn_07305, shn_27780; acetyl-CoA carboxylase carboxyl transferase subunit alpha: shn_17615; acetyl-CoA carboxylase carboxyl transferase subunit beta: shn_20090; acetyl-CoA carboxylase biotin carboxyl carrier protein: shn_02535, shn_02545, shn_07310, shn_27775; acetyl-CoA/propionyl-CoA/long-chain acyl-CoA carboxylase, biotin carboxylase, biotin carboxyl carrier protein: shn_23760.
(2) Malonyl-CoA => Malonyl-[acyl-carrier protein]. Malonyl-CoA + Acyl-carrier protein <=> CoA + Malonyl-[acyl-carrier protein] (R01626, EC 2.3.1.39). Catalysed by [acyl-carrier-protein] S-malonyltransferase: shn_06320.
(3) From the substrate of step 1: Acetyl-CoA => Acetyl-[acyl-carrier protein]. Reaction R01624. No gene is listed for this step.
(4) Acetyl-[acyl-carrier protein] + Malonyl-[acyl-carrier protein] => Acetoacetyl-[acp]. Reaction R04355 (shn_01305, shn_06335, shn_10380, shn_10385), as in step 1 of module M00083.
* Alternative to steps 3-4: Acetyl-CoA + Malonyl-[acyl-carrier protein] => Acetoacetyl-[acp]. Acetyl-CoA + Malonyl-[acyl-carrier protein] <=> Acetoacetyl-[acp] + CoA + CO2 (R10707, EC 2.3.1.180). Catalysed by 3-oxoacyl-[acyl-carrier-protein] synthase III: shn_06680.

## beta-Oxidation (module M00087, partly present)
(1) Palmitoyl-CoA => trans-Hexadec-2-enoyl-CoA. Palmitoyl-CoA + FAD <=> trans-Hexadec-2-enoyl-CoA + FADH2 (R01279, EC 1.3.8.7). Catalysed by acyl-CoA dehydrogenase: shn_12100, shn_32925, shn_33395.
(2) trans-Hexadec-2-enoyl-CoA <=> (S)-3-Hydroxyhexadecanoyl-CoA. (S)-3-Hydroxyhexadecanoyl-CoA <=> trans-Hexadec-2-enoyl-CoA + H2O (R04738, EC 4.2.1.17). Catalysed by enoyl-CoA hydratase: shn_22395; 3-hydroxyacyl-CoA dehydrogenase / enoyl-CoA hydratase / 3-hydroxybutyryl-CoA epimerase: shn_00690.
(3) (S)-3-Hydroxyhexadecanoyl-CoA <=> 3-Oxopalmitoyl-CoA. (S)-3-Hydroxyhexadecanoyl-CoA + NAD+ <=> 3-Oxopalmitoyl-CoA + NADH + H+ (R04737, EC 1.1.1.35). Catalysed by 3-hydroxyacyl-CoA dehydrogenase / enoyl-CoA hydratase / 3-hydroxybutyryl-CoA epimerase: shn_00690; 3-hydroxyacyl-CoA dehydrogenase: shn_16000, shn_32545.
(4) 3-Oxopalmitoyl-CoA <=> Tetradecanoyl-CoA + Acetyl-CoA. Reaction R03991. No gene is listed for this step.
(5) Tetradecanoyl-CoA => trans-Tetradec-2-enoyl-CoA. Tetradecanoyl-CoA + FAD <=> trans-Tetradec-2-enoyl-CoA + FADH2 (R03990, EC 1.3.8.7). Catalysed by acyl-CoA dehydrogenase: shn_12100, shn_32925, shn_33395.
(6) trans-Tetradec-2-enoyl-CoA <=> (S)-3-Hydroxytetradecanoyl-CoA. (S)-3-Hydroxytetradecanoyl-CoA <=> trans-Tetradec-2-enoyl-CoA + H2O (R04740, EC 4.2.1.17). Catalysed by enoyl-CoA hydratase: shn_22395; 3-hydroxyacyl-CoA dehydrogenase / enoyl-CoA hydratase / 3-hydroxybutyryl-CoA epimerase: shn_00690.
(7) (S)-3-Hydroxytetradecanoyl-CoA <=> 3-Oxotetradecanoyl-CoA. (S)-3-Hydroxytetradecanoyl-CoA + NAD+ <=> 3-Oxotetradecanoyl-CoA + NADH (R04739, EC 1.1.1.35). Catalysed by 3-hydroxyacyl-CoA dehydrogenase / enoyl-CoA hydratase / 3-hydroxybutyryl-CoA epimerase: shn_00690; 3-hydroxyacyl-CoA dehydrogenase: shn_16000, shn_32545.
(8) 3-Oxotetradecanoyl-CoA <=> Lauroyl-CoA + Acetyl-CoA. Reaction R03858. No gene is listed for this step.
(9) Lauroyl-CoA => 2-trans-Dodecenoyl-CoA. Lauroyl-CoA + FAD <=> 2-trans-Dodecenoyl-CoA + FADH2 (R03857, EC 1.3.8.7). Catalysed by acyl-CoA dehydrogenase: shn_12100, shn_32925, shn_33395.
(10) 2-trans-Dodecenoyl-CoA <=> (S)-3-Hydroxydodecanoyl-CoA. (S)-3-Hydroxydodecanoyl-CoA <=> 2-trans-Dodecenoyl-CoA + H2O (R04170, EC 4.2.1.17). Catalysed by enoyl-CoA hydratase: shn_22395; 3-hydroxyacyl-CoA dehydrogenase / enoyl-CoA hydratase / 3-hydroxybutyryl-CoA epimerase: shn_00690.
(11) (S)-3-Hydroxydodecanoyl-CoA <=> 3-Oxododecanoyl-CoA. (S)-3-Hydroxydodecanoyl-CoA + NAD+ <=> 3-Oxododecanoyl-CoA + NADH + H+ (R04741, EC 1.1.1.35). Catalysed by 3-hydroxyacyl-CoA dehydrogenase / enoyl-CoA hydratase / 3-hydroxybutyryl-CoA epimerase: shn_00690; 3-hydroxyacyl-CoA dehydrogenase: shn_16000, shn_32545.
(12) 3-Oxododecanoyl-CoA <=> Decanoyl-CoA + Acetyl-CoA. Reaction R04742. No gene is listed for this step.
(13) Decanoyl-CoA => trans-Dec-2-enoyl-CoA. Decanoyl-CoA + FAD <=> trans-Dec-2-enoyl-CoA + FADH2 (R04754, EC 1.3.8.7). Catalysed by acyl-CoA dehydrogenase: shn_12100, shn_32925, shn_33395.
(14) trans-Dec-2-enoyl-CoA <=> (S)-Hydroxydecanoyl-CoA. (S)-Hydroxydecanoyl-CoA <=> trans-Dec-2-enoyl-CoA + H2O (R04744, EC 4.2.1.17). Catalysed by enoyl-CoA hydratase: shn_22395; 3-hydroxyacyl-CoA dehydrogenase / enoyl-CoA hydratase / 3-hydroxybutyryl-CoA epimerase: shn_00690.
(15) (S)-Hydroxydecanoyl-CoA <=> 3-Oxodecanoyl-CoA. (S)-Hydroxydecanoyl-CoA + NAD+ <=> 3-Oxodecanoyl-CoA + NADH + H+ (R04743, EC 1.1.1.35). Catalysed by 3-hydroxyacyl-CoA dehydrogenase: shn_16000, shn_32545.
(16) 3-Oxodecanoyl-CoA <=> Octanoyl-CoA + Acetyl-CoA. Reaction R03778. No gene is listed for this step.
(17) Octanoyl-CoA => trans-Oct-2-enoyl-CoA. Octanoyl-CoA + FAD <=> trans-Oct-2-enoyl-CoA + FADH2 (R03777, EC 1.3.8.7). Catalysed by acyl-CoA dehydrogenase: shn_12100, shn_32925, shn_33395.
(18) trans-Oct-2-enoyl-CoA <=> (S)-3-Hydroxyoctanoyl-CoA. (S)-3-Hydroxyoctanoyl-CoA <=> trans-Oct-2-enoyl-CoA + H2O (R04746, EC 4.2.1.17). Catalysed by enoyl-CoA hydratase: shn_22395; 3-hydroxyacyl-CoA dehydrogenase / enoyl-CoA hydratase / 3-hydroxybutyryl-CoA epimerase: shn_00690.
(19) (S)-3-Hydroxyoctanoyl-CoA <=> 3-Oxooctanoyl-CoA. (S)-3-Hydroxyoctanoyl-CoA + NAD+ <=> 3-Oxooctanoyl-CoA + NADH + H+ (R04745, EC 1.1.1.35). Catalysed by 3-hydroxyacyl-CoA dehydrogenase / enoyl-CoA hydratase / 3-hydroxybutyryl-CoA epimerase: shn_00690; 3-hydroxyacyl-CoA dehydrogenase: shn_16000, shn_32545.
(20) 3-Oxooctanoyl-CoA <=> Hexanoyl-CoA + Acetyl-CoA. Reaction R04747. No gene is listed for this step.
(21) Hexanoyl-CoA => trans-Hex-2-enoyl-CoA. Hexanoyl-CoA + FAD <=> trans-Hex-2-enoyl-CoA + FADH2 (R04751, EC 1.3.8.1, 1.3.8.7). Catalysed by butyryl-CoA dehydrogenase: shn_32705; acyl-CoA dehydrogenase: shn_12100, shn_32925, shn_33395.
(22) trans-Hex-2-enoyl-CoA <=> (S)-Hydroxyhexanoyl-CoA. (S)-Hydroxyhexanoyl-CoA <=> trans-Hex-2-enoyl-CoA + H2O (R04749, EC 4.2.1.17). Catalysed by enoyl-CoA hydratase: shn_22395; 3-hydroxyacyl-CoA dehydrogenase / enoyl-CoA hydratase / 3-hydroxybutyryl-CoA epimerase: shn_00690.
(23) (S)-Hydroxyhexanoyl-CoA <=> 3-Oxohexanoyl-CoA. (S)-Hydroxyhexanoyl-CoA + NAD+ <=> 3-Oxohexanoyl-CoA + NADH + H+ (R04748, EC 1.1.1.35). Catalysed by 3-hydroxyacyl-CoA dehydrogenase / enoyl-CoA hydratase / 3-hydroxybutyryl-CoA epimerase: shn_00690; 3-hydroxyacyl-CoA dehydrogenase: shn_16000, shn_32545.
(24) 3-Oxohexanoyl-CoA <=> Butanoyl-CoA + Acetyl-CoA. Acetyl-CoA + Butanoyl-CoA <=> CoA + 3-Oxohexanoyl-CoA (R01177, EC 2.3.1.9). Catalysed by acetyl-CoA C-acetyltransferase: shn_00695, shn_04140, shn_19355, shn_20360, shn_32710.
(25) Butanoyl-CoA <=> Crotonoyl-CoA. Butanoyl-CoA + FAD <=> FADH2 + Crotonoyl-CoA (R01175, EC 1.3.8.1, 1.3.8.7). Catalysed by butyryl-CoA dehydrogenase: shn_32705; acyl-CoA dehydrogenase: shn_12100, shn_32925, shn_33395.
(26) Crotonoyl-CoA <=> (S)-3-Hydroxybutanoyl-CoA. (S)-3-Hydroxybutanoyl-CoA <=> Crotonoyl-CoA + H2O (R03026, EC 4.2.1.17). Catalysed by enoyl-CoA hydratase: shn_22395; 3-hydroxyacyl-CoA dehydrogenase / enoyl-CoA hydratase / 3-hydroxybutyryl-CoA epimerase: shn_00690.
(27) (S)-3-Hydroxybutanoyl-CoA <=> Acetoacetyl-CoA. (S)-3-Hydroxybutanoyl-CoA + NAD+ <=> Acetoacetyl-CoA + NADH + H+ (R01975, EC 1.1.1.35). Catalysed by 3-hydroxyacyl-CoA dehydrogenase / enoyl-CoA hydratase / 3-hydroxybutyryl-CoA epimerase: shn_00690; 3-hydroxyacyl-CoA dehydrogenase: shn_16000, shn_32545.
(28) Acetoacetyl-CoA <=> Acetyl-CoA. 2 Acetyl-CoA <=> CoA + Acetoacetyl-CoA (R00238, EC 2.3.1.9). Catalysed by acetyl-CoA C-acetyltransferase: shn_00695, shn_04140, shn_19355, shn_20360, shn_32710.

## Further reactions
* Hexadecanoic acid => Palmitoyl-CoA. ATP + Hexadecanoic acid + CoA <=> AMP + Palmitoyl-CoA + Diphosphate (R01280, EC 6.2.1.3). Catalysed by long-chain-fatty-acid---CoA ligase: shn_00430.
* Hexadecanoyl-[acp] => 3-Oxostearoyl-[acp]. Hexadecanoyl-[acp] + Malonyl-[acyl-carrier protein] <=> 3-Oxostearoyl-[acp] + Acyl-carrier protein + CO2 (R07762, EC 2.3.1.179, 2.3.1.41). Catalysed by 3-oxoacyl-[acyl-carrier-protein] synthase I: shn_01305; 3-oxoacyl-[acyl-carrier-protein] synthase II: shn_06335, shn_10380, shn_10385.
* 3-Oxostearoyl-[acp] => (3R)-3-Hydroxyoctadecanoyl-[acyl-carrier protein]. 3-Oxostearoyl-[acp] + NADPH + H+ <=> (3R)-3-Hydroxyoctadecanoyl-[acyl-carrier protein] + NADP+ (R07763, EC 1.1.1.100). Catalysed by 3-oxoacyl-[acyl-carrier protein] reductase: shn_03095, shn_05640, shn_06325, shn_19045, shn_24005, shn_26115, shn_26205, shn_27815, shn_27820, shn_31275, shn_32145, fabG.
* (3R)-3-Hydroxyoctadecanoyl-[acyl-carrier protein] => (2E)-Octadecenoyl-[acp]. (3R)-3-Hydroxyoctadecanoyl-[acyl-carrier protein] <=> (2E)-Octadecenoyl-[acp] + H2O (R07764, EC 2.3.1.-, 4.2.1.-). Catalysed by 3-hydroxyacyl-[acyl-carrier-protein] dehydratase: shn_09335, shn_10390.
* (2E)-Octadecenoyl-[acp] => Octadecanoyl-[acyl-carrier protein]. (2E)-Octadecenoyl-[acp] + NADH + H+ <=> Octadecanoyl-[acyl-carrier protein] + NAD+ (R07765, EC 1.3.1.9). Catalysed by enoyl-[acyl-carrier protein] reductase I: shn_01300, shn_04200, shn_17165, shn_20505, shn_22085; enoyl-[acyl-carrier protein] reductase II: shn_02710.

## Modules complete in this genome
* beta-Oxidation, acyl-CoA synthesis (M00086)
* Fatty acid biosynthesis, initiation (M00082)
* Fatty acid biosynthesis, elongation (M00083)
